Reactions with no subsystem in Spiroplasma kunkelii CR2-3x
Subsystem of KBase model GCF_001274875.1, a genome-scale metabolic model of Spiroplasma kunkelii CR2-3x. It holds 174 reactions and 126 genes.

- -> DNA replication in the cytosol. DNA replication, encoded by SKUN_RS03305 and SKUN_RS00010 and SKUN_RS04620 and SKUN_RS06945 and SKUN_RS05775 and SKUN_RS06160 and SKUN_RS06790 and SKUN_RS00990 and SKUN_RS01260 and SKUN_RS06155 and SKUN_RS06665 and SKUN_RS00675 and SKUN_RS04630 and SKUN_RS01885 and SKUN_RS00020 and SKUN_RS00175 and SKUN_RS07030 and SKUN_RS07770 and SKUN_RS00035 and SKUN_RS00015 and SKUN_RS00050 and SKUN_RS07105 and SKUN_RS01395 and SKUN_RS04730 and SKUN_RS00005 and SKUN_RS04750.
- 35.5403 H2O + 40.1102 ATP + 0.00309647 NAD + 0.00309647 NADP + 0.00309647 CoA + 0.00309647 FAD + 0.00309647 Pyridoxal phosphate + 0.00309647 S-Adenosyl-L-methionine + 0.219088 L-Glutamate + 0.00309647 Heme + 0.00309647 Mn2+ + 0.50987 Glycine + 0.00309647 Zn2+ + 0.427934 L-Alanine + 0.135407 GTP + 0.285438 L-Lysine + 0.200831 L-Aspartate + 0.00309647 GSH + 0.00309647 Sulfate + 0.246697 L-Arginine + 0.0841036 CTP + 0.219088 L-Glutamine + 0.179456 L-Serine + 0.00309647 TPP + 0.00309647 Cu2+ + 0.127801 L-Methionine + 0.0908319 UTP + 0.00309647 Ca2+ + 0.0472019 L-Tryptophan + 0.154519 L-Phenylalanine + 0.120677 L-Tyrosine + 0.0761465 L-Cysteine + 0.00309647 Tetrahydrofolate + 0.00309647 Cl- + 0.375389 L-Leucine + 0.0240372 dATP + 0.00309647 Putrescine + 0.0792636 L-Histidine + 0.184355 L-Proline + 0.200831 L-Asparagine + 0.00309647 Co2+ + 0.352233 L-Valine + 0.211073 L-Threonine + 0.00309647 Calomide + 0.00309647 10-Formyltetrahydrofolate + 0.00309647 K+ + 0.00309647 Riboflavin + 0.00801241 dGTP + 0.00309647 Mg + 0.00309647 Spermidine + 0.241799 L-Isoleucine + 0.00309647 5-Methyltetrahydrofolate + 0.00801241 dCTP + 0.0240372 TTP + 0.00309647 Siroheme + 0.0250106 Bactoprenyl diphosphate + 0.00309647 Fe2+ + 0.00309647 fe3 + 0.00309647 ACP + 0.00309647 2-Demethylmenaquinone 8 + 0.0250106 core oligosaccharide lipid A + 0.00309647 Menaquinone 8 + 0.010648 phosphatidylethanolamine dioctadecanoyl + 0.010648 Phosphatidylglycerol dioctadecanoyl + 0.00309647 Ubiquinone-8 + 0.0250106 Peptidoglycan polymer (n subunits) + 0.010648 Diisoheptadecanoylphosphatidylethanolamine + 0.010648 Dianteisoheptadecanoylphosphatidylethanolamine + 0.010648 Diisoheptadecanoylphosphatidylglycerol + 0.010648 Dianteisoheptadecanoylphosphatidylglycerol + 0.010648 Stearoylcardiolipin (B. subtilis) + 0.010648 Isoheptadecanoylcardiolipin (B. subtilis) + 0.010648 Anteisoheptadecanoylcardiolipin (B. subtilis) + Protein biosynthesis + DNA replication + RNA transcription -> 40 ADP + 39.9969 Phosphate + 0.484617 PPi + 40 H+ + 0.00309647 Dimethylbenzimidazole + 0.00309647 Cobinamide + Biomass + 0.00309647 apo-ACP + 0.0250106 Peptidoglycan polymer (n-1 subunits) in the cytosol. GramNegativeBiomass auto biomass, no gene assigned.
- Undecaprenyl-diphospho-N-acetylmuramoyl--N-acetylglucosamine-L-ala-D-glu-meso-2-6-diaminopimeloyl-D-ala-D-ala + Peptidoglycan polymer (n-1 subunits) -> Bactoprenyl diphosphate + Peptidoglycan polymer (n subunits) in the cytosol. Peptidoglycan subunit synthesis, no gene assigned.
- H2O + gly-asp-L <-> Glycine + L-Aspartate in the cytosol. aminopeptidase (EC 3.4.13.18), encoded by SKUN_RS01235 or SKUN_RS06415 or SKUN_RS05255.
- H2O + Gly-Phe <-> Glycine + L-Phenylalanine in the cytosol. Gly-Phe aminopeptidase (EC 3.4.11.2), encoded by SKUN_RS01235 or SKUN_RS06415 or SKUN_RS05255.
- H2O + L-alanylglycine <-> Glycine + L-Alanine in the cytosol. aminopeptidase (EC 3.4.13.18), encoded by SKUN_RS01235 or SKUN_RS06415 or SKUN_RS05255.
- H2O + Gly-Tyr <-> Glycine + L-Tyrosine in the cytosol. Gly-Try aminopeptidase (EC 3.4.11.2), encoded by SKUN_RS01235 or SKUN_RS06415 or SKUN_RS05255.
- H2O + Gly-Gln <-> Glycine + L-Glutamine in the cytosol. aminopeptidase (EC 3.4.13.18), encoded by SKUN_RS01235 or SKUN_RS06415 or SKUN_RS05255.
- H2O + Gly-Cys <-> Glycine + L-Cysteine in the cytosol. Gly-Cys aminopeptidase (EC 3.4.11.2), encoded by SKUN_RS01235 or SKUN_RS06415 or SKUN_RS05255.
- H2O + gly-glu-L <-> L-Glutamate + Glycine in the cytosol. methionyl aminopeptidase, encoded by SKUN_RS01235 or SKUN_RS06415 or SKUN_RS05255.
- ATP + L-Glutamate + 10-Formyltetrahydrofolate -> ADP + Phosphate + H+ + 10-Formyl-THF-L-glutamate in the cytosol. 10-Formyltetrahydrofolate:L-glutamate ligase (ADP-forming) (EC 6.3.2.12, 6.3.2.17), encoded by SKUN_RS00660. KEGG R01654.
- H2O + ala-L-glu-L <-> L-Glutamate + L-Alanine in the cytosol. methionyl aminopeptidase, encoded by SKUN_RS01235 or SKUN_RS06415 or SKUN_RS05255.
- L-Glutamate + 4-Hydroxy-2-oxoglutarate -> 2-Oxoglutarate + 4-Hydroxy-L-glutamate in the cytosol. 4-Hydroxy-L-glutamate:2-oxoglutarate aminotransferase (EC 2.6.1.23), no gene assigned. KEGG R03266.
- 2 ADP + Phosphate + L-Glutamate + 3 H+ + Carbamoylphosphate -> 2 H2O + 2 ATP + CO2 + L-Glutamine in the cytosol. Carbamoyl-phosphate synthase arginine-specific large chain, no gene assigned.
- H2O + Ala-Gln <-> L-Alanine + L-Glutamine in the cytosol. aminopeptidase (EC 3.4.13.18), encoded by SKUN_RS01235 or SKUN_RS06415 or SKUN_RS05255.
- H2O + ala-L-Thr-L <-> L-Alanine + L-Threonine in the cytosol. methionyl aminopeptidase, encoded by SKUN_RS01235 or SKUN_RS06415 or SKUN_RS05255.
- H2O + ala-L-asp-L <-> L-Alanine + L-Aspartate in the cytosol. aminopeptidase (EC 3.4.13.18), encoded by SKUN_RS01235 or SKUN_RS06415 or SKUN_RS05255.
- H2O + Ala-His <-> L-Alanine + L-Histidine in the cytosol. aminopeptidase (EC 3.4.13.18), encoded by SKUN_RS01235 or SKUN_RS06415 or SKUN_RS05255.
- H2O + H+ + met-L-ala-L <-> L-Alanine + L-Methionine in the cytosol. methionyl aminopeptidase, encoded by SKUN_RS01235 or SKUN_RS06415 or SKUN_RS05255.
- Acetyl-CoA + L-Alanine -> CoA + 2-Amino-4-oxopentanoate in the cytosol. rxn00281 (EC 2.3.1.-), no gene assigned.
- H2O + Gly-Met <-> Glycine + L-Methionine in the cytosol. aminopeptidase (EC 3.4.13.18), encoded by SKUN_RS01235 or SKUN_RS06415 or SKUN_RS05255.
- H2O + Gly-Leu <-> Glycine + L-Leucine in the cytosol. Gly-Leu aminopeptidase (EC 3.4.11.2), encoded by SKUN_RS01235 or SKUN_RS06415 or SKUN_RS05255.
- H2O + gly-asn-L <-> Glycine + L-Asparagine in the cytosol. methionyl aminopeptidase, encoded by SKUN_RS01235 or SKUN_RS06415 or SKUN_RS05255.
- NADH + Acetate + Glycine + 2 H+ -> H2O + NAD + L-Threonine in the cytosol. Threonine dehydrogenase, no gene assigned.
- FAD + L-Aspartate -> FADH2 + Iminoaspartate in the cytosol. Aspartate oxidase, no gene assigned.
- 2 Phosphatidylglycerol dioctadecanoyl <-> Glycerol + Stearoylcardiolipin (B. subtilis) in the cytosol. stearoyl-cardiolipin synthase, encoded by SKUN_RS06725.
- 2 Diisoheptadecanoylphosphatidylglycerol <-> Glycerol + Isoheptadecanoylcardiolipin (B. subtilis) in the cytosol. isoheptadecanoyl-cardiolipin synthase, encoded by SKUN_RS06725.
- 2 Dianteisoheptadecanoylphosphatidylglycerol <-> Glycerol + Anteisoheptadecanoylcardiolipin (B. subtilis) in the cytosol. anteisoheptadecanoyl-cardiolipin synthase, encoded by SKUN_RS06725.
- 2 Phosphatidylglycerol ditetradecanoyl <-> Glycerol + Myristoylcardiolipin (B. subtilis) in the cytosol. myristoyl-cardiolipin synthase, encoded by SKUN_RS06725.
- 2 Diisohexadecanoylphosphatidylglycerol <-> Glycerol + Isohexadecanoylcardiolipin (B. subtilis) in the cytosol. isohexadecanoyl-cardiolipin synthase, encoded by SKUN_RS06725.
- 2 Diisopentadecanoylphosphatidylglycerol <-> Glycerol + Isopentadecanoylcardiolipin (B. subtilis) in the cytosol. isopentadecanoyl-cardiolipin synthase, encoded by SKUN_RS06725.
- 2 Phosphatidylglycerol dihexadecanoyl <-> Glycerol + Palmitoylcardiolipin (B. subtilis) in the cytosol. palmitoyl-cardiolipin synthase, encoded by SKUN_RS06725.
- 2 Diisotetradecanoylphosphatidylglycerol <-> Glycerol + Isotetradecanoylcardiolipin (B. subtilis) in the cytosol. isotetradecanoyl-cardiolipin synthase, encoded by SKUN_RS06725.
- 2 Dianteisopentadecanoylphosphatidylglycerol <-> Glycerol + Anteisopentadecanoylcardiolipin (B. subtilis) in the cytosol. anteisopentadecanoyl-cardiolipin synthase, encoded by SKUN_RS06725.
- Glycerol-3-phosphate + fa4coa -> CoA + 1-anteisopentadecanoyl-sn-glycerol 3-phosphate in the cytosol. anteisopentadecanoyl-glycerol-3-phosphate O-acyltransferase (EC 2.3.1.15), encoded by SKUN_RS04635 and SKUN_RS06325.
- fa4coa + 1-anteisopentadecanoyl-sn-glycerol 3-phosphate -> CoA + H+ + 1,2-dianteisopentadecanoyl-sn-glycerol 3-phosphate in the cytosol. anteisopentadecanoyl-1-acylglycerol-3-phosphate O-acyltransferase (EC 2.3.1.51), encoded by SKUN_RS06235.
- CTP + 1,2-dianteisopentadecanoyl-sn-glycerol 3-phosphate <-> PPi + H+ + CDP-1,2-dianteisopentadecanoylglycerol in the cytosol. anteisopentadecanoyl-phosphatidate cytidylyltransferase (EC 2.7.7.41), encoded by SKUN_RS04765.
- Glycerol-3-phosphate + CDP-1,2-dianteisopentadecanoylglycerol <-> CMP + Dianteisopentadecanoylphosphatidylglycerophosphate in the cytosol. anteisopentadecanoyl-CDPdiacylglycerol:sn-glycerol-3-phosphate 3-phosphatidyltransferase (EC 2.7.8.5), encoded by SKUN_RS04080.
- ATP + 1,2-Dianteisopentadecanoyl-sn-glycerol <-> ADP + 1,2-dianteisopentadecanoyl-sn-glycerol 3-phosphate in the cytosol. anteisopentadecanoyl-Diacylglycerol kinase (EC 2.7.1.107), encoded by SKUN_RS03270.
- ATP + 1,2-Dianteisoheptadecanoyl-sn-glycerol <-> ADP + 1,2-dianteisoheptadecanoyl-sn-glycerol 3-phosphate in the cytosol. anteisoheptadecanoyl-Diacylglycerol kinase (EC 2.7.1.107), encoded by SKUN_RS03270.
- CTP + 1,2-dianteisoheptadecanoyl-sn-glycerol 3-phosphate <-> PPi + H+ + CDP-1,2-dianteisoheptadecanoylglycerol in the cytosol. anteisoheptadecanoyl-phosphatidate cytidylyltransferase (EC 2.7.7.41), encoded by SKUN_RS04765.
- Glycerol-3-phosphate + CDP-1,2-dianteisoheptadecanoylglycerol <-> CMP + Dianteisoheptadecanoylphosphatidylglycerophosphate in the cytosol. anteisoheptadecanoyl-CDPdiacylglycerol:sn-glycerol-3-phosphate 3-phosphatidyltransferase (EC 2.7.8.5), encoded by SKUN_RS04080.
- H2O + Dianteisoheptadecanoylphosphatidylglycerophosphate -> Phosphate + H+ + Dianteisoheptadecanoylphosphatidylglycerol in the cytosol. anteisoheptadecanoyl-Phosphatidylglycerophosphate phosphohydrolase (EC 3.1.3.27), no gene assigned.
- L-Serine + CDP-1,2-dianteisoheptadecanoylglycerol -> CMP + 2 H+ + Dianteisoheptadecanoylphosphatidylserine in the cytosol. anteisoheptadecanoyl-CDPdiacylglycerol-serine O-phosphatidyltransferase (EC 2.7.8.8), no gene assigned.
- 2 H+ + Dianteisoheptadecanoylphosphatidylserine -> CO2 + Dianteisoheptadecanoylphosphatidylethanolamine in the cytosol. anteisoheptadecanoyl-phosphatidylserine decarboxylase (EC 4.1.1.65), no gene assigned.
- NADPH + H+ + 8-methyl-3-oxo-nonanoyl-ACP <-> NADP + 8-methyl-3-hydroxy-nonanoyl-ACP in the cytosol. 8-methyl-3-oxo-nonanoyl-ACP:NADP+ oxidoreductase (EC 1.1.1.0), encoded by SKUN_RS04075.
- H+ + ALCTT -> CO2 + ACTN in the cytosol. 2-Acetolactate carboxy-lyase (EC 4.1.1.5), encoded by SKUN_RS00345. KEGG R02947.
- NAD + TTP <-> NADP + H+ + dTDP in the cytosol. NAD kinase (dTTP) (EC 2.7.1.23), encoded by SKUN_RS01630.
- H2O + gly-pro-L -> Glycine + L-Proline in the cytosol. methionyl aminopeptidase, encoded by SKUN_RS01235 or SKUN_RS06415 or SKUN_RS05255.
- NADPH + H+ + 3-Oxooctodecanoyl-ACP <-> NADP + 3-Hydroxyoctodecanoyl-ACP in the cytosol. 3-Hydroxyoctodecanoyl-ACP:NADP+ oxidoreductase (EC 1.1.1.0), encoded by SKUN_RS04075.
- ATP + 1,2-Diisopentadecanoyl-sn-glycerol <-> ADP + 1,2-diisopentadecanoyl-sn-glycerol 3-phosphate in the cytosol. isopentadecanoyl-Diacylglycerol kinase (EC 2.7.1.107), encoded by SKUN_RS03270.
- CTP + 1,2-diisopentadecanoyl-sn-glycerol 3-phosphate <-> PPi + H+ + CDP-1,2-diisopentadecanoylglycerol in the cytosol. isopentadecanoyl-phosphatidate cytidylyltransferase (EC 2.7.7.41), encoded by SKUN_RS04765.
- Glycerol-3-phosphate + CDP-1,2-diisopentadecanoylglycerol <-> CMP + Diisopentadecanoylphosphatidylglycerophosphate in the cytosol. isopentadecanoyl-CDPdiacylglycerol:sn-glycerol-3-phosphate 3-phosphatidyltransferase (EC 2.7.8.5), encoded by SKUN_RS04080.
- H+ + strcoa + 1-octadecanoyl-sn-glycerol 3-phosphate -> CoA + 1,2-dioctadecanoyl-sn-glycerol 3-phosphate in the cytosol. stearoyl-1-acylglycerol-3-phosphate O-acyltransferase (EC 2.3.1.51), encoded by SKUN_RS06235.
- NADPH + H+ + 4-methyl-3-oxo-pentanoyl-ACP <-> NADP + 4-methyl-3-hydroxy-pentanoyl-ACP in the cytosol. 4-methyl-3-oxo-pentanoyl-ACP:NADP+ oxidoreductase (EC 1.1.1.0), encoded by SKUN_RS04075.
- Glycerol-3-phosphate + fa3coa -> CoA + 1-isopentadecanoyl-sn-glycerol 3-phosphate in the cytosol. isopentadecanoyl-glycerol-3-phosphate O-acyltransferase (EC 2.3.1.15), encoded by SKUN_RS04635 and SKUN_RS06325.
- fa3coa + 1-isopentadecanoyl-sn-glycerol 3-phosphate -> CoA + H+ + 1,2-diisopentadecanoyl-sn-glycerol 3-phosphate in the cytosol. isopentadecanoyl-1-acylglycerol-3-phosphate O-acyltransferase (EC 2.3.1.51), encoded by SKUN_RS06235.
- NADPH + H+ + 10-methyl-3-oxo-undecanoyl-ACP <-> NADP + 10-methyl-3-hydroxy-undecanoyl-ACP in the cytosol. 10-methyl-3-oxo-undecanoyl-ACP:NADP+ oxidoreductase (EC 1.1.1.0), encoded by SKUN_RS04075.
- H+ + dATP + GMP <-> GDP + dADP in the cytosol. guanylate kinase (GMP:dATP), encoded by SKUN_RS05035.
- -> RNA transcription in the cytosol. RNA transcription, encoded by SKUN_RS07450 and SKUN_RS04725 and SKUN_RS01225 and SKUN_RS05395 and SKUN_RS05290 and SKUN_RS06320 and SKUN_RS01690 and SKUN_RS07455 and SKUN_RS07870.
- H2O + Ala-Leu -> L-Alanine + L-Leucine in the cytosol. aminopeptidase (EC 3.4.13.18), encoded by SKUN_RS01235 or SKUN_RS06415 or SKUN_RS05255.
- -> Protein biosynthesis in the cytosol. Protein biosynthesis, encoded by SKUN_RS00365 and SKUN_RS00545 and SKUN_RS02740 and SKUN_RS01985 and SKUN_RS01305 and SKUN_RS00835 and SKUN_RS02720 and SKUN_RS03220 and SKUN_RS03145 and SKUN_RS05810 and SKUN_RS00060 and SKUN_RS01110 and SKUN_RS01620 and SKUN_RS01220 and SKUN_RS03175 and SKUN_RS07790 and SKUN_RS00435 and SKUN_RS05060 and SKUN_RS01100 and SKUN_RS07095 and SKUN_RS00025 and SKUN_RS05025 and SKUN_RS01190 and SKUN_RS01150 and SKUN_RS01155 and SKUN_RS01165 and SKUN_RS01215 and SKUN_RS02730 and SKUN_RS01120 and SKUN_RS00370 and SKUN_RS01125 and SKUN_RS01230 and SKUN_RS03630 and SKUN_RS06775 and SKUN_RS02375 and SKUN_RS03335 and SKUN_RS00755 and SKUN_RS01780 and SKUN_RS00440 and SKUN_RS01160 and SKUN_RS00780 and SKUN_RS07445 and SKUN_RS06780 and SKUN_RS05465 and SKUN_RS07775 and SKUN_RS03625 and SKUN_RS01175 and SKUN_RS07875 and SKUN_RS01350 and SKUN_RS01865 and SKUN_RS07600 and SKUN_RS01135 and SKUN_RS03030 and SKUN_RS01095 and SKUN_RS06785 and SKUN_RS01070 and SKUN_RS01180 and SKUN_RS01210 and SKUN_RS03015 and SKUN_RS00765 and SKUN_RS03215 and SKUN_RS04605 and SKUN_RS03010 and SKUN_RS06555 and SKUN_RS01105 and SKUN_RS03065 and SKUN_RS01170 and SKUN_RS01145 and SKUN_RS07765 and SKUN_RS01185 and SKUN_RS07440 and SKUN_RS01330 and SKUN_RS01130 and SKUN_RS01115.
- NADPH + H+ + 14-methyl-3-oxo-pentadecanoyl-ACP <-> NADP + 14-methyl-3-hydroxy-pentadecanoyl-ACP in the cytosol. 14-methyl-3-oxo-pentadecanoyl-ACP:NADP+ oxidoreductase (EC 1.1.1.0), encoded by SKUN_RS04075.
- ATP + 1,2-Diisohexadecanoyl-sn-glycerol <-> ADP + 1,2-diisohexadecanoyl-sn-glycerol 3-phosphate in the cytosol. isohexadecanoyl-Diacylglycerol kinase (EC 2.7.1.107), encoded by SKUN_RS03270.
- CTP + 1,2-diisohexadecanoyl-sn-glycerol 3-phosphate <-> PPi + H+ + CDP-1,2-diisohexadecanoylglycerol in the cytosol. isohexadecanoyl-phosphatidate cytidylyltransferase (EC 2.7.7.41), encoded by SKUN_RS04765.
- Glycerol-3-phosphate + CDP-1,2-diisohexadecanoylglycerol <-> CMP + Diisohexadecanoylphosphatidylglycerophosphate in the cytosol. isohexadecanoyl-CDPdiacylglycerol:sn-glycerol-3-phosphate 3-phosphatidyltransferase (EC 2.7.8.5), encoded by SKUN_RS04080.
- ATP + 1,2-Diisoheptadecanoyl-sn-glycerol <-> ADP + 1,2-diisoheptadecanoyl-sn-glycerol 3-phosphate in the cytosol. isoheptadecanoyl-Diacylglycerol kinase (EC 2.7.1.107), encoded by SKUN_RS03270.
- CTP + 1,2-diisoheptadecanoyl-sn-glycerol 3-phosphate <-> PPi + H+ + CDP-1,2-diisoheptadecanoylglycerol in the cytosol. isoheptadecanoyl-phosphatidate cytidylyltransferase (EC 2.7.7.41), encoded by SKUN_RS04765.
- Glycerol-3-phosphate + CDP-1,2-diisoheptadecanoylglycerol <-> CMP + Diisoheptadecanoylphosphatidylglycerophosphate in the cytosol. isoheptadecanoyl-CDPdiacylglycerol:sn-glycerol-3-phosphate 3-phosphatidyltransferase (EC 2.7.8.5), encoded by SKUN_RS04080.
- H2O + Diisoheptadecanoylphosphatidylglycerophosphate -> Phosphate + H+ + Diisoheptadecanoylphosphatidylglycerol in the cytosol. isoheptadecanoyl-Phosphatidylglycerophosphate phosphohydrolase (EC 3.1.3.27), no gene assigned.
- L-Serine + CDP-1,2-diisoheptadecanoylglycerol -> CMP + 2 H+ + Diisoheptadecanoylphosphatidylserine in the cytosol. isoheptadecanoyl-CDPdiacylglycerol-serine O-phosphatidyltransferase (EC 2.7.8.8), no gene assigned.
- 2 H+ + Diisoheptadecanoylphosphatidylserine -> CO2 + Diisoheptadecanoylphosphatidylethanolamine in the cytosol. isoheptadecanoyl-phosphatidylserine decarboxylase (EC 4.1.1.65), no gene assigned.
- Glycerol-3-phosphate + fa1coa -> CoA + 1-isotetradecanoyl-sn-glycerol 3-phosphate in the cytosol. isotetradecanoyl-glycerol-3-phosphate O-acyltransferase (EC 2.3.1.15), encoded by SKUN_RS04635 and SKUN_RS06325.
- fa1coa + 1-isotetradecanoyl-sn-glycerol 3-phosphate -> CoA + H+ + 1,2-diisotetradecanoyl-sn-glycerol 3-phosphate in the cytosol. isotetradecanoyl-1-acylglycerol-3-phosphate O-acyltransferase (EC 2.3.1.51), encoded by SKUN_RS06235.
- CTP + 1,2-diisotetradecanoyl-sn-glycerol 3-phosphate <-> PPi + H+ + CDP-1,2-diisotetradecanoylglycerol in the cytosol. isotetradecanoyl-phosphatidate cytidylyltransferase (EC 2.7.7.41), encoded by SKUN_RS04765.
- Glycerol-3-phosphate + CDP-1,2-diisotetradecanoylglycerol <-> CMP + Diisotetradecanoylphosphatidylglycerophosphate in the cytosol. isotetradecanoyl-CDPdiacylglycerol:sn-glycerol-3-phosphate 3-phosphatidyltransferase (EC 2.7.8.5), encoded by SKUN_RS04080.
- ATP + 1,2-Diisotetradecanoyl-sn-glycerol <-> ADP + 1,2-diisotetradecanoyl-sn-glycerol 3-phosphate in the cytosol. isotetradecanoyl-Diacylglycerol kinase (EC 2.7.1.107), encoded by SKUN_RS03270.
- Glycerol-3-phosphate + Myristoyl-CoA -> CoA + 1-tetradecanoyl-sn-glycerol 3-phosphate in the cytosol. myristoyl-glycerol-3-phosphate O-acyltransferase (EC 2.3.1.15), encoded by SKUN_RS04635 and SKUN_RS06325.
- H+ + Myristoyl-CoA + 1-tetradecanoyl-sn-glycerol 3-phosphate -> CoA + 1,2-ditetradecanoyl-sn-glycerol 3-phosphate in the cytosol. myristoyl-1-acylglycerol-3-phosphate O-acyltransferase (EC 2.3.1.51), encoded by SKUN_RS06235.
- H2O + 5-Hydroxyisourate -> CO2 + H+ + (R)-Allantoin in the cytosol. rxn04132, no gene assigned. KEGG R06063.
- Glycerol-3-phosphate + fa6coa -> CoA + 1-isohexadecanoyl-sn-glycerol 3-phosphate in the cytosol. isohexadecanoyl-glycerol-3-phosphate O-acyltransferase (EC 2.3.1.15), encoded by SKUN_RS04635 and SKUN_RS06325.
- fa6coa + 1-isohexadecanoyl-sn-glycerol 3-phosphate -> CoA + H+ + 1,2-diisohexadecanoyl-sn-glycerol 3-phosphate in the cytosol. isohexadecanoyl-1-acylglycerol-3-phosphate O-acyltransferase (EC 2.3.1.51), encoded by SKUN_RS06235.
- H+ + Glycerol-3-phosphate + Palmitoyl-CoA -> CoA + 1-hexadecanoyl-sn-glycerol 3-phosphate in the cytosol. glycerol-3-phosphate: acyl-coa acyltransferase (16:0) (EC 2.3.1.15), encoded by SKUN_RS04635 and SKUN_RS06325.
- Palmitoyl-CoA + 1-hexadecanoyl-sn-glycerol 3-phosphate -> CoA + 1,2-dihexadecanoyl-sn-glycerol 3-phosphate in the cytosol. palmitoyl-1-acylglycerol-3-phosphate O-acyltransferase (EC 2.3.1.51), encoded by SKUN_RS06235.
- D-glucose-6-phosphate <-> D-fructose-6-phosphate in the cytosol. D-glucose-6-phosphate aldose-ketose-isomerase (EC 5.3.1.9), encoded by SKUN_RS01000. KEGG R00771.
- NH3 + D-fructose-6-phosphate -> H2O + D-Glucosamine1-phosphate in the cytosol. Glucosamine-6-phosphate deaminase, no gene assigned.
- NADPH + H+ + 6-methyl-3-oxo-heptanoyl-ACP <-> NADP + 6-methyl-3-hydroxy-heptanoyl-ACP in the cytosol. 6-methyl-3-oxo-heptanoyl-ACP:NADP+ oxidoreductase (EC 1.1.1.0), encoded by SKUN_RS04075.
- H2O + 5-Hydroxyisourate -> CO2 + H+ + Allantoin in the cytosol. rxn04133, no gene assigned. KEGG R06064.
- H2O2 + trdrd -> 2 H2O + trdox in the cytosol. hydrogen peroxide reductase (thioredoxin) (EC 1.11.1.-), encoded by SKUN_RS01470.
- NADPH + H+ + 12-methyl-3-oxo-tridecanoyl-ACP <-> NADP + 12-methyl-3-hydroxy-tridecanoyl-ACP in the cytosol. 12-methyl-3-oxo-tridecanoyl-ACP:NADP+ oxidoreductase (EC 1.1.1.0), encoded by SKUN_RS04075.
- 3 Phosphate + 3 H+ + Guanosine -> 3 H2O + GTP in the cytosol. Nucleoside triphosphatase, no gene assigned.
- Isopentenyldiphosphate + all-trans-Heptaprenyl diphosphate -> PPi + H+ + Farnesylfarnesylgeraniol in the cytosol. rxn12008 (EC 2.5.1.-), no gene assigned. KEGG R05611.
- H2O + Tetradecenoyl-ACP -> HMA in the cytosol. (3R)-3-Hydroxypalmitoyl-[acyl-carrier-protein] hydro-lyase, no gene assigned.
- NH3 + Pyruvate + H2O2 -> H2O + O2 + D-Alanine in the cytosol. D-alanine:oxygen oxidoreductase (deaminating) (EC 1.4.3.19, 1.4.3.3), no gene assigned. KEGG R05861.
- 2 O2 + 2 H+ + CoproporphyrinogenIII -> 2 CO2 + 2 H2O2 + ProtoporphyrinogenIX in the cytosol. coproporphyrinogen oxidase, no gene assigned.
- H2O + AIR -> 0.5 O2 + Phosphate + H+ + Glycolaldehyde + Toxopyrimidine in the cytosol. 4-amino-5-hydroxymethyl-2-methylpyrimidine synthetase, no gene assigned.
- Acetate + Oxaloacetate -> Citrate in the cytosol. citrate oxaloacetate-lyase (forming acetate from the pro-S carboxymethyl group of citrate) (EC 4.1.3.6), no gene assigned. KEGG R00362.
- Citrate -> Isocitrate in the cytosol. citrate hydroxymutase (EC 4.2.1.3), no gene assigned. KEGG R01324.
- 2 Hydantoin-propionate -> O2 + 2 H+ + 2 4-Imidazolone-5-propanoate in the cytosol. rxn00050 (EC 1.14.13.-), no gene assigned.
- H2O + NAD + N2 -> NADH + H+ + Nitrous oxide in the cytosol. Nitrogen:(NAD) oxidoreductase (N2O-forming) (EC 1.7.99.6), no gene assigned.
- H+ + Anthranilate -> CO2 + Aniline in the cytosol. 2-Aminobenzoate carboxy-lyase (EC 4.1.1.24), no gene assigned. KEGG R00990.
- CO2 + Aniline -> H+ + ABEE in the cytosol. 4-Aminobenzoate carboxy-lyase (EC 4.1.1.24), no gene assigned. KEGG R01860.
- O2 + 2 2-Octaprenylphenol -> 2 2-Octaprenyl-6-hydroxyphenol in the cytosol. 2-octaprenylphenol hydroxylase, no gene assigned.
- O2 + 2-Octaprenyl-6-methoxyphenol -> H2O + 2-Octaprenyl-6-methoxy-1,4-benzoquinone in the cytosol. 2-octaprenyl-6-methoxyphenol hydroxylase, no gene assigned.
- Allantoate -> H2O + Allantoin in the cytosol. Allantoin amidohydrolase (EC 3.5.2.5), no gene assigned. KEGG R02424.
- NAD + 4-Hydroxy-benzylalcohol -> NADH + H+ + p-Hydroxybenzaldehyde in the cytosol. 4-hydroxy-benzyl-alcohol dehydrogenase, no gene assigned.
- Acetyl-CoA + p-Hydroxybenzaldehyde -> H2O + 4-Coumaroyl-CoA in the cytosol. Enoyl-CoA hydratase/aldolase, no gene assigned.
- NADH + H+ + beta-Alanine -> H2O + NAD + 3-aminopropanaldehyde in the cytosol. 3-aminopropanaldehyde dehydrogenase, no gene assigned.
- NH3 + H2O2 + H+ + 3-aminopropanaldehyde -> H2O + O2 + 1,3-Propanediamine in the cytosol. 1,3-diaminopropane oxidase, no gene assigned.
- ADP + H+ + D-Arabinose5-phosphate -> ATP + D-Arabinose in the cytosol. ATP:D-arabinose 5-phosphotransferase (EC 2.7.1.54), no gene assigned. KEGG R01573.
- Pyruvate + D-Arabinose -> KDO in the cytosol. 3-deoxy-D-manno-octulosonate D-arabinose-lyase (pyruvate-forming) (EC 4.1.2.23), no gene assigned. KEGG R01576.
- CO2 + Succinate + Uridine -> O2 + 2-Oxoglutarate + Deoxyuridine in the cytosol. 2-Deoxyuridine,2-oxoglutarate:oxygen oxidoreductase (2'-hydroxylating) (EC 1.14.11.3), no gene assigned. KEGG R01879.
- 3 Phosphate + 3 H+ + Deoxyguanosine -> 3 H2O + dGTP in the cytosol. Nucleoside triphosphatase, no gene assigned.
- 6 H+ + Sulfite + 3 Reducedferredoxin -> 3 H2O + H2S + 3 Oxidizedferredoxin in the cytosol. sulphite reductase (EC 1.8.7.1), no gene assigned.
- 2 H2O + 2 Tiglyl-CoA -> O2 + 2 2-Methylbutyryl-CoA in the cytosol. (S)-2-methylbutanoyl-CoA:oxygen 2,3-oxidoreductase (EC 1.3.99.2), no gene assigned.
- 2-Methylbutyryl-CoA + ACP -> CoA + H+ + 2-methylbutyryl-ACP in the cytosol. 2-methylbutanoyl-CoA:[acyl-carrier-protein] transferase (EC 2.3.1.0), no gene assigned.
- Malonyl-acyl-carrierprotein- + 2-methylbutyryl-ACP -> CO2 + ACP + 4-methyl-3-oxo-hexanoyl-ACP in the cytosol. 4-methyl-3-oxo-hexanoyl-ACP:malonyl-[acyl-carrier-protein] C-acyltransferase (decarboxylating) (EC 2.3.1.0), no gene assigned.
- Isovaleryl-CoA + ACP -> CoA + H+ + isovaleryl-ACP in the cytosol. 3-methylbutanoyl-CoA:[acyl-carrier-protein] transferase (EC 2.3.1.0), no gene assigned.
- Malonyl-acyl-carrierprotein- + isovaleryl-ACP -> CO2 + ACP + 5-methyl-3-oxo-hexanoyl-ACP in the cytosol. 3-methylbutanoyl-ACP:malonyl-[acyl-carrier-protein] C-acyltransferase (decarboxylating) (EC 2.3.1.0), no gene assigned.
- NADPH + H+ + 5-methyl-3-oxo-hexanoyl-ACP <-> NADP + 5-methyl-3-hydroxy-hexanoyl-ACP in the cytosol. 5-methyl-3-oxo-hexanoyl-ACP:NADP+ oxidoreductase (EC 1.1.1.0), encoded by SKUN_RS04075.
- 5-methyl-3-hydroxy-hexanoyl-ACP -> H2O + 5-methyl-trans-hex-2-enoyl-ACP in the cytosol. 5-methyl-3-hydroxy-hexanoyl-ACP hydro-lyase (EC 4.2.1.0), no gene assigned.
- NADPH + H+ + 5-methyl-trans-hex-2-enoyl-ACP -> NADP + 5-methyl-hexanoyl-ACP in the cytosol. 5-methyl-trans-hex-2-enoyl-ACP:NADP+ oxidoreductase (A-specific) (EC 1.3.1.0), no gene assigned.
- Malonyl-acyl-carrierprotein- + 5-methyl-hexanoyl-ACP -> CO2 + ACP + 7-methyl-3-oxo-octanoyl-ACP in the cytosol. 5-methyl-hexanoyl-ACP:malonyl-[acyl-carrier-protein] C-acyltransferase (decarboxylating) (EC 2.3.1.0), no gene assigned.
- NADPH + H+ + 7-methyl-3-oxo-octanoyl-ACP <-> NADP + 7-methyl-3-hydroxy-octanoyl-ACP in the cytosol. 7-methyl-3-oxo-octanoyl-ACP:NADP+ oxidoreductase (EC 1.1.1.0), encoded by SKUN_RS04075.
- 7-methyl-3-hydroxy-octanoyl-ACP -> H2O + 7-methyl-trans-oct-2-enoyl-ACP in the cytosol. 7-methyl-3-hydroxy-octanoyl-ACP hydro-lyase (EC 4.2.1.0), no gene assigned.
- NADH + H+ + 7-methyl-trans-oct-2-enoyl-ACP -> NAD + 7-methyl-octanoyl-ACP in the cytosol. 7-methyl-trans-oct-2-enoyl-ACP:NAD+ oxidoreductase (A-specific) (EC 1.3.1.0), no gene assigned.
- Malonyl-acyl-carrierprotein- + 7-methyl-octanoyl-ACP -> CO2 + ACP + 9-methyl-3-oxo-decanoyl-ACP in the cytosol. 7-methyl-octanoyl-ACP:malonyl-[acyl-carrier-protein] C-acyltransferase (decarboxylating) (EC 2.3.1.0), no gene assigned.
- NADPH + H+ + 9-methyl-3-oxo-decanoyl-ACP <-> NADP + 9-methyl-3-hydroxy-decanoyl-ACP in the cytosol. 9-methyl-3-oxo-decanoyl-ACP:NADP+ oxidoreductase (EC 1.1.1.0), encoded by SKUN_RS04075.
- 9-methyl-3-hydroxy-decanoyl-ACP -> H2O + 9-methyl-trans-dec-2-enoyl-ACP in the cytosol. 9-methyl-3-hydroxy-decanoyl-ACP hydro-lyase (EC 4.2.1.0), no gene assigned.
- NADH + H+ + 9-methyl-trans-dec-2-enoyl-ACP -> NAD + 9-methyl-decanoyl-ACP in the cytosol. 9-methyl-trans-dec-2-enoyl-ACP:NAD+ oxidoreductase (A-specific) (EC 1.3.1.0), no gene assigned.
- Malonyl-acyl-carrierprotein- + 9-methyl-decanoyl-ACP -> CO2 + ACP + 11-methyl-3-oxo-dodecanoyl-ACP in the cytosol. 9-methyl-decanoyl-ACP:malonyl-[acyl-carrier-protein] C-acyltransferase (decarboxylating) (EC 2.3.1.0), no gene assigned.
- NADPH + H+ + 11-methyl-3-oxo-dodecanoyl-ACP <-> NADP + 11-methyl-3-hydroxy-dodecanoyl-ACP in the cytosol. 11-methyl-3-oxo-dodecanoyl-ACP:NADP+ oxidoreductase (EC 1.1.1.0), encoded by SKUN_RS04075.
- 11-methyl-3-hydroxy-dodecanoyl-ACP -> H2O + 11-methyl-trans-dodec-2-enoyl-ACP in the cytosol. 11-methyl-3-hydroxy-dodecanoyl-ACP hydro-lyase (EC 4.2.1.0), no gene assigned.
- NADH + H+ + 11-methyl-trans-dodec-2-enoyl-ACP -> NAD + 11-methyl-dodecanoyl-ACP in the cytosol. 11-methyl-trans-dodec-2-enoyl-ACP:NAD+ oxidoreductase (A-specific) (EC 1.3.1.0), no gene assigned.
- Malonyl-acyl-carrierprotein- + 11-methyl-dodecanoyl-ACP -> CO2 + ACP + 13-methyl-3-oxo-tetra-decanoyl-ACP in the cytosol. 11-methyl-dodecanoyl-ACP:malonyl-[acyl-carrier-protein] C-acyltransferase (decarboxylating) (EC 2.3.1.0), no gene assigned.
- NADPH + H+ + 13-methyl-3-oxo-tetra-decanoyl-ACP <-> NADP + 13-methyl-3-hydroxy-tetra-decanoyl-ACP in the cytosol. 13-methyl-3-oxo-tetra-decanoyl-ACP:NADP+ oxidoreductase (EC 1.1.1.0), encoded by SKUN_RS04075.
- 13-methyl-3-hydroxy-tetra-decanoyl-ACP -> H2O + 13-methyl-trans-tetra-dec-2-enoyl-ACP in the cytosol. 13-methyl-3-hydroxy-tetra-decanoyl-ACP hydro-lyase (EC 4.2.1.0), no gene assigned.
- NADH + H+ + 13-methyl-trans-tetra-dec-2-enoyl-ACP -> NAD + 13-methyl-tetra-decanoyl-ACP in the cytosol. 13-methyl-trans-tetra-dec-2-enoyl-ACP:NAD+ oxidoreductase (A-specific) (EC 1.3.1.0), no gene assigned.
- Malonyl-acyl-carrierprotein- + 13-methyl-tetra-decanoyl-ACP -> CO2 + ACP + 15-methyl-3-oxo-hexa-decanoyl-ACP in the cytosol. 13-methyl-tetra-decanoyl-ACP:malonyl-[acyl-carrier-protein] C-acyltransferase (decarboxylating) (EC 2.3.1.0), no gene assigned.
- NADPH + H+ + 15-methyl-3-oxo-hexa-decanoyl-ACP <-> NADP + 15-methyl-3-hydroxy-hexa-decanoyl-ACP in the cytosol. 15-methyl-3-oxo-hexa-decanoyl-ACP:NADP+ oxidoreductase (EC 1.1.1.0), encoded by SKUN_RS04075.
- 15-methyl-3-hydroxy-hexa-decanoyl-ACP -> H2O + 15-methyl-trans-hexa-dec-2-enoyl-ACP in the cytosol. 15-methyl-3-hydroxy-hexa-decanoyl-ACP hydro-lyase (EC 4.2.1.0), no gene assigned.
- NADH + H+ + 15-methyl-trans-hexa-dec-2-enoyl-ACP -> NAD + 15-methyl-hexa-decanoyl-ACP in the cytosol. 15-methyl-trans-hexa-dec-2-enoyl-ACP:NAD+ oxidoreductase (A-specific) (EC 1.3.1.0), no gene assigned.
- CoA + 2 H+ + 15-methyl-hexa-decanoyl-ACP -> fa11coa + ACP in the cytosol. 15-methyl-hexa-decanoyl-ACP:[acyl-carrier-protein] transferase (EC 2.3.1.0), no gene assigned.
- Glycerol-3-phosphate + fa11coa -> CoA + 1-isoheptadecanoyl-sn-glycerol 3-phosphate in the cytosol. isoheptadecanoyl-glycerol-3-phosphate O-acyltransferase (EC 2.3.1.15), encoded by SKUN_RS04635 and SKUN_RS06325.
- fa11coa + 1-isoheptadecanoyl-sn-glycerol 3-phosphate -> CoA + H+ + 1,2-diisoheptadecanoyl-sn-glycerol 3-phosphate in the cytosol. isoheptadecanoyl-1-acylglycerol-3-phosphate O-acyltransferase (EC 2.3.1.51), encoded by SKUN_RS06235.
- NADPH + H+ + 4-methyl-3-oxo-hexanoyl-ACP <-> NADP + 4-methyl-3-hydroxy-hexanoyl-ACP in the cytosol. 4-methyl-3-oxo-hexanoyl-ACP:NADP+ oxidoreductase (EC 1.1.1.0), encoded by SKUN_RS04075.
- 4-methyl-3-hydroxy-hexanoyl-ACP -> H2O + 4-methyl-trans-hex-2-enoyl-ACP in the cytosol. 4-methyl-3-hydroxy-hexanoyl-ACP hydro-lyase (EC 4.2.1.0), no gene assigned.
- NADH + H+ + 4-methyl-trans-hex-2-enoyl-ACP -> NAD + 4-methyl-hexanoyl-ACP in the cytosol. 4-methyl-trans-hex-2-enoyl-ACP:NAD+ oxidoreductase (A-specific) (EC 1.3.1.0), no gene assigned.
- Malonyl-acyl-carrierprotein- + 4-methyl-hexanoyl-ACP -> CO2 + ACP + 6-methyl-3-oxo-octanoyl-ACP in the cytosol. 4-methyl-hexanoyl-ACP:malonyl-[acyl-carrier-protein] C-acyltransferase (decarboxylating) (EC 2.3.1.0), no gene assigned.
- NADPH + H+ + 6-methyl-3-oxo-octanoyl-ACP <-> NADP + 6-methyl-3-hydroxy-octanoyl-ACP in the cytosol. 6-methyl-3-oxo-octanoyl-ACP:NADP+ oxidoreductase (EC 1.1.1.0), encoded by SKUN_RS04075.
- 6-methyl-3-hydroxy-octanoyl-ACP -> H2O + 6-methyl-trans-oct-2-enoyl-ACP in the cytosol. 6-methyl-3-hydroxy-octanoyl-ACP hydro-lyase (EC 4.2.1.0), no gene assigned.
- NADH + H+ + 6-methyl-trans-oct-2-enoyl-ACP -> NAD + 6-methyl-octanoyl-ACP in the cytosol. 6-methyl-trans-oct-2-enoyl-ACP:NAD+ oxidoreductase (A-specific) (EC 1.3.1.0), no gene assigned.
- Malonyl-acyl-carrierprotein- + 6-methyl-octanoyl-ACP -> CO2 + ACP + 8-methyl-3-oxo-decanoyl-ACP in the cytosol. 6-methyl-octanoyl-ACP:malonyl-[acyl-carrier-protein] C-acyltransferase (decarboxylating) (EC 2.3.1.0), no gene assigned.
- NADPH + H+ + 8-methyl-3-oxo-decanoyl-ACP <-> NADP + 8-methyl-3-hydroxy-decanoyl-ACP in the cytosol. 8-methyl-3-oxo-decanoyl-ACP:NADP+ oxidoreductase (EC 1.1.1.0), encoded by SKUN_RS04075.
- 8-methyl-3-hydroxy-decanoyl-ACP -> H2O + 8-methyl-trans-dec-2-enoyl-ACP in the cytosol. 8-methyl-3-hydroxy-decanoyl-ACP hydro-lyase (EC 4.2.1.0), no gene assigned.
- NADH + H+ + 8-methyl-trans-dec-2-enoyl-ACP -> NAD + 8-methyl-decanoyl-ACP in the cytosol. 8-methyl-trans-dec-2-enoyl-ACP:NAD+ oxidoreductase (A-specific) (EC 1.3.1.0), no gene assigned.
- Malonyl-acyl-carrierprotein- + 8-methyl-decanoyl-ACP -> CO2 + ACP + 10-methyl-3-oxo-dodecanoyl-ACP in the cytosol. 8-methyl-decanoyl-ACP:malonyl-[acyl-carrier-protein] C-acyltransferase (decarboxylating) (EC 2.3.1.0), no gene assigned.
- NADPH + H+ + 10-methyl-3-oxo-dodecanoyl-ACP <-> NADP + 10-methyl-3-hydroxy-dodecanoyl-ACP in the cytosol. 10-methyl-3-oxo-dodecanoyl-ACP:NADP+ oxidoreductase (EC 1.1.1.0), encoded by SKUN_RS04075.
- 10-methyl-3-hydroxy-dodecanoyl-ACP -> H2O + 10-methyl-trans-dodec-2-enoyl-ACP in the cytosol. 10-methyl-3-hydroxy-dodecanoyl-ACP hydro-lyase (EC 4.2.1.0), no gene assigned.
- NADH + H+ + 10-methyl-trans-dodec-2-enoyl-ACP -> NAD + 10-methyl-dodecanoyl-ACP in the cytosol. 10-methyl-trans-dodec-2-enoyl-ACP:NAD+ oxidoreductase (A-specific) (EC 1.3.1.0), no gene assigned.
- Malonyl-acyl-carrierprotein- + 10-methyl-dodecanoyl-ACP -> CO2 + ACP + 12-methyl-3-oxo-tetra-decanoyl-ACP in the cytosol. 10-methyl-dodecanoyl-ACP:malonyl-[acyl-carrier-protein] C-acyltransferase (decarboxylating) (EC 2.3.1.0), no gene assigned.
- NADPH + H+ + 12-methyl-3-oxo-tetra-decanoyl-ACP <-> NADP + 12-methyl-3-hydroxy-tetra-decanoyl-ACP in the cytosol. 12-methyl-3-oxo-tetra-decanoyl-ACP:NADP+ oxidoreductase (EC 1.1.1.0), encoded by SKUN_RS04075.
- 12-methyl-3-hydroxy-tetra-decanoyl-ACP -> H2O + 12-methyl-trans-tetra-dec-2-enoyl-ACP in the cytosol. 12-methyl-3-hydroxy-tetra-decanoyl-ACP hydro-lyase (EC 4.2.1.0), no gene assigned.
- NADH + H+ + 12-methyl-trans-tetra-dec-2-enoyl-ACP -> NAD + 12-methyl-tetra-decanoyl-ACP in the cytosol. 12-methyl-trans-tetra-dec-2-enoyl-ACP:NAD+ oxidoreductase (A-specific) (EC 1.3.1.0), no gene assigned.
- Malonyl-acyl-carrierprotein- + 12-methyl-tetra-decanoyl-ACP -> CO2 + ACP + 14-methyl-3-oxo-hexa-decanoyl-ACP in the cytosol. 12-methyl-tetra-decanoyl-ACP:malonyl-[acyl-carrier-protein] C-acyltransferase (decarboxylating) (EC 2.3.1.0), no gene assigned.
- NADPH + H+ + 14-methyl-3-oxo-hexa-decanoyl-ACP <-> NADP + 14-methyl-3-hydroxy-hexa-decanoyl-ACP in the cytosol. 14-methyl-3-oxo-hexa-decanoyl-ACP:NADP+ oxidoreductase (EC 1.1.1.0), encoded by SKUN_RS04075.
- 14-methyl-3-hydroxy-hexa-decanoyl-ACP -> H2O + 14-methyl-trans-hexa-dec-2-enoyl-ACP in the cytosol. 14-methyl-3-hydroxy-hexa-decanoyl-ACP hydro-lyase (EC 4.2.1.0), no gene assigned.
- NADH + H+ + 14-methyl-trans-hexa-dec-2-enoyl-ACP -> NAD + 14-methyl-hexa-decanoyl-ACP in the cytosol. 14-methyl-trans-hexa-dec-2-enoyl-ACP:NAD+ oxidoreductase (A-specific) (EC 1.3.1.0), no gene assigned.
- CoA + 2 H+ + 14-methyl-hexa-decanoyl-ACP -> fa12coa + ACP in the cytosol. 14-methyl-hexa-decanoyl-ACP:[acyl-carrier-protein] transferase (EC 2.3.1.0), no gene assigned.
- fa12coa + 1-anteisoheptadecanoyl-sn-glycerol 3-phosphate -> CoA + H+ + 1,2-dianteisoheptadecanoyl-sn-glycerol 3-phosphate in the cytosol. anteisoheptadecanoyl-1-acylglycerol-3-phosphate O-acyltransferase (EC 2.3.1.51), encoded by SKUN_RS06235.
- Glycerol-3-phosphate + fa12coa -> CoA + 1-anteisoheptadecanoyl-sn-glycerol 3-phosphate in the cytosol. anteisoheptadecanoyl-glycerol-3-phosphate O-acyltransferase (EC 2.3.1.15), encoded by SKUN_RS04635 and SKUN_RS06325.
- 2 H2O + NADP + H+ + 2 Citrulline + 2 NO -> NADPH + 3 O2 + 2 L-Arginine in the cytosol. L-Arginine,NADPH:oxygen oxidoreductase (nitric-oxide-forming) (EC 1.14.13.39), no gene assigned.
- NADH + L-Serine + H+ + Tetrahydropteroyltri-L-glutamate -> H2O + NAD + Glycine + 5-Methyltetrahydropteroyltri-L-glutamate in the cytosol. 5-methyltetrahydropteroyltri-l-glutamate synthesis, no gene assigned.
- S-Adenosyl-homocysteine + H+ + 5-Methyltetrahydropteroyltri-L-glutamate -> S-Adenosyl-L-methionine + Tetrahydropteroyltri-L-glutamate in the cytosol. Methyltransferase (EC 2.1.1.-), no gene assigned.

Genes: SKUN_RS03305, SKUN_RS00010, SKUN_RS04620, SKUN_RS06945, SKUN_RS05775, SKUN_RS06160, SKUN_RS06790, SKUN_RS00990, SKUN_RS01260, SKUN_RS06155, SKUN_RS06665, SKUN_RS00675, SKUN_RS04630, SKUN_RS01885, SKUN_RS00020, SKUN_RS00175, SKUN_RS07030, SKUN_RS07770, SKUN_RS00035, SKUN_RS00015, SKUN_RS00050, SKUN_RS07105, SKUN_RS01395, SKUN_RS04730, SKUN_RS00005, SKUN_RS04750, SKUN_RS01235, SKUN_RS06415, SKUN_RS05255, SKUN_RS00660, SKUN_RS06725, SKUN_RS04080, SKUN_RS04635, SKUN_RS06325, SKUN_RS04765, SKUN_RS03270, SKUN_RS06235, SKUN_RS04075, SKUN_RS00345, SKUN_RS01630, SKUN_RS05035, SKUN_RS07450, SKUN_RS04725, SKUN_RS01225, SKUN_RS05395, SKUN_RS05290, SKUN_RS06320, SKUN_RS01690, SKUN_RS07455, SKUN_RS07870, SKUN_RS00365, SKUN_RS00545, SKUN_RS02740, SKUN_RS01985, SKUN_RS01305, SKUN_RS00835, SKUN_RS02720, SKUN_RS03220, SKUN_RS03145, SKUN_RS05810, SKUN_RS00060, SKUN_RS01110, SKUN_RS01620, SKUN_RS01220, SKUN_RS03175, SKUN_RS07790, SKUN_RS00435, SKUN_RS05060, SKUN_RS01100, SKUN_RS07095, SKUN_RS00025, SKUN_RS05025, SKUN_RS01190, SKUN_RS01150, SKUN_RS01155, SKUN_RS01165, SKUN_RS01215, SKUN_RS02730, SKUN_RS01120, SKUN_RS00370, SKUN_RS01125, SKUN_RS01230, SKUN_RS03630, SKUN_RS06775, SKUN_RS02375, SKUN_RS03335, SKUN_RS00755, SKUN_RS01780, SKUN_RS00440, SKUN_RS01160, SKUN_RS00780, SKUN_RS07445, SKUN_RS06780, SKUN_RS05465, SKUN_RS07775, SKUN_RS03625, SKUN_RS01175, SKUN_RS07875, SKUN_RS01350, SKUN_RS01865, SKUN_RS07600, SKUN_RS01135, SKUN_RS03030, SKUN_RS01095, SKUN_RS06785, SKUN_RS01070, SKUN_RS01180, SKUN_RS01210, SKUN_RS03015, SKUN_RS00765, SKUN_RS03215, SKUN_RS04605, SKUN_RS03010, SKUN_RS06555, SKUN_RS01105, SKUN_RS03065, SKUN_RS01170, SKUN_RS01145, SKUN_RS07765, SKUN_RS01185, SKUN_RS07440, SKUN_RS01330, SKUN_RS01130, SKUN_RS01115, SKUN_RS01000, SKUN_RS01470